A KEGG organism pathway
Organism: Rhodococcus sp. W8901 (Prokaryotes > Bacteria > Actinomycetota > Rhodococcus)
Projected from a reference pathway through KEGG orthologs, so not all of it need apply to this organism.
Only part of this genome's gene assignments is listed here.

[Reactions]
dTDP-glucose => dTDP-4-oxo-6-deoxy-D-glucose. dTDP-glucose <=> dTDP-4-oxo-6-deoxy-D-glucose + H2O (R06513, EC 4.2.1.46). Catalysed by dTDP-glucose 4,6-dehydratase: rfbB (HUN07_01530).

This pathway is Acarbose and validamycin biosynthesis - Rhodococcus sp. W8901.
KEGG pathway rhwq00525
Class: Metabolism > Biosynthesis of other secondary metabolites
